One subsystem of Path2Models BMID000000142523, a genome-scale metabolic model of Helicobacter pylori (strain F32): 2 reactions and 2 genes.
The model assigns no subsystems; reactions are grouped by the KEGG pathway of their KEGG reaction, so a group may be only a fragment of its pathway. Arrows are two-way because the pipeline did not curate directions.

reaction | equation | compartment | EC | gene rule | PMID
D-Ribulose-5-phosphate 3-epimerase | D-xylulose 5-phosphate(2-) <-> D-ribulose 5-phosphate(2-) | intracellular | 5.1.3.1 | HPF32_1437 | -
UTP:alpha-D-glucose-1-phosphate uridylyltransferase | H(+) + diphosphate(3-) + UDP-D-glucose(2-) <-> H(+) + UTP (3-) + alpha-D-glucose 1-phosphate(2-) | intracellular | 2.7.7.9 | HPF32_0673 | -

Genes: HPF32_1437, HPF32_0673

Subsystem: Pentose and glucuronate interconversions